Respiratory Complex I in an organism or community that the file does not name
Subsystem of MEintmetabat2297Balanced (celawson87/reverseEcology), a genome-scale metabolic model of an organism or community that the file does not name. It holds 4 reactions and 15 genes.

1. NADH dehydrogenase (ubiquinone-8 & 3.5 protons) (rxn10122), EC 1.6.5.3
   4.5 H+ [cytoplasm] + NADH [cytoplasm] + Ubiquinone-8 [cytoplasm] <-> NAD [cytoplasm] + 3.5 H+ [extracellular] + Ubiquinol-8 [cytoplasm]
   Genes: kb|g.236106.CDS.360 and kb|g.236106.CDS.359 and kb|g.236106.CDS.361 and kb|g.236106.CDS.357 and kb|g.236106.CDS.366 and kb|g.236106.CDS.363 and kb|g.236106.CDS.369 and kb|g.236106.CDS.362 and kb|g.236106.CDS.358 and kb|g.236106.CDS.365 and kb|g.236106.CDS.364 and kb|g.236106.CDS.368 and kb|g.236106.CDS.370 and kb|g.236106.CDS.367

2. NADH dehydrogenase (demethylmenaquinone-8 & 0 protons) (rxn08976), EC 1.6.5.3
   H+ + NADH + 2-Demethylmenaquinone 8 -> NAD + 2-Demethylmenaquinol 8  (cytoplasm)
   Genes: kb|g.236106.CDS.790

3. NADH dehydrogenase (ubiquinone-8 ) (rxn08975), EC 1.6.5.3
   H+ + NADH + Ubiquinone-8 -> NAD + Ubiquinol-8  (cytoplasm)
   Genes: kb|g.236106.CDS.790

4. NADH dehydrogenase (menaquinone-8 & 0 protons) (rxn08971), EC 1.6.5.3
   H+ + NADH + Menaquinone 8 -> NAD + Menaquinol 8  (cytoplasm)
   Genes: kb|g.236106.CDS.790

Genes: kb|g.236106.CDS.360, kb|g.236106.CDS.359, kb|g.236106.CDS.361, kb|g.236106.CDS.357, kb|g.236106.CDS.366, kb|g.236106.CDS.363, kb|g.236106.CDS.369, kb|g.236106.CDS.362, kb|g.236106.CDS.358, kb|g.236106.CDS.365, kb|g.236106.CDS.364, kb|g.236106.CDS.368, kb|g.236106.CDS.370, kb|g.236106.CDS.367, kb|g.236106.CDS.790